Glycolysis/gluconeogenesis in Lysinibacillus sphaericus C3-41
Subsystem of AGORA 1.03 Lysinibacillus sphaericus C3-41, a genome-scale metabolic model of Lysinibacillus sphaericus C3-41. It holds 23 reactions and 36 genes.

1. alcohol dehydrogenase (ethanol), EC 1.1.1.1, 1.1.1.71
   ethanol + NAD+ <-> acetaldehyde + H+ + NADH  (cytosol)
   Genes: (g.1506.peg.485 or g.1506.peg.2964 or g.1506.peg.1216 or g.1506.peg.3340) or (g.1506.peg.1216 or g.1506.peg.3340 or g.1506.peg.485 or g.1506.peg.2964)

2. Aldehyde Dehydrogenase (Acetaldehyde, NAD), EC 1.2.1.3, 1.2.1.5
   acetaldehyde + H2O + NAD+ -> acetate + 2 H+ + NADH  (cytosol)
   Genes: g.1506.peg.1533 or g.1506.peg.155 or g.1506.peg.4822 or g.1506.peg.2620 or g.1506.peg.1356 or g.1506.peg.4406

3. Acetyl Coenzyme A Synthetase, EC 6.2.1.1
   acetate + ATP + CoA -> Acetyl-CoA + AMP + Diphosphate  (cytosol)
   Genes: g.1506.peg.3295

4. pyruvate dehydrogenase (dihydrolipoamide) reversible, EC 2.3.1.12, 2.3.1.168
   S-Acetyldihydrolipoamide + CoA <-> Acetyl-CoA + dihydrolipoamide  (cytosol)
   Genes: g.1506.peg.197

5. pyruvate dehydrogenase (dihydrolipoamide dehydrogenase)
   dihydrolipoamide + NAD+ -> H+ + lipoamide + NADH  (cytosol)
   Genes: g.1506.peg.2660 or g.1506.peg.860 or g.1506.peg.491

6. pyruvate dehydrogenase (lipoamide), EC 1.2.4.1
   H+ + lipoamide + pyruvate -> S-Acetyldihydrolipoamide + CO2  (cytosol)

7. Enolase, EC 4.2.1.11
   D-Glycerate 2-phosphate <-> H2O + Phosphoenolpyruvate  (cytosol)
   Genes: 444177.5.peg.607

8. Pyruvate Kinase, EC 2.7.1.40
   ADP + H+ + Phosphoenolpyruvate -> ATP + pyruvate  (cytosol)
   Genes: g.1506.peg.3364 or g.1506.peg.3798

9. fructose-1-phosphate kinase, EC 2.7.1.56
   ATP + D-Fructose 1-phosphate -> ADP + D-Fructose 1,6-bisphosphate + H+  (cytosol)
   Genes: g.1506.peg.40 and unknown gene

10. Fructose-Bisphosphate Aldolase, EC 4.1.2.13
   D-Fructose 1,6-bisphosphate <-> Dihydroxyacetone phosphate + Glyceraldehyde 3-phosphate  (cytosol)
   Genes: 444177.5.peg.1106

11. Triose-Phosphate Isomerase, EC 5.3.1.1
   Dihydroxyacetone phosphate <-> Glyceraldehyde 3-phosphate  (cytosol)
   Genes: 444177.5.peg.605

12. Glyceraldehyde-3-Phosphate Dehydrogenase, EC 1.2.1.12, 1.2.1.59
   Glyceraldehyde 3-phosphate + NAD+ + phosphate <-> 3-Phospho-D-glyceroyl phosphate + H+ + NADH  (cytosol)
   Genes: 444177.5.peg.603

13. D-Glyceraldehyde-3-phosphate:NADP+ oxidoreductase(phosphorylating)
   Glyceraldehyde 3-phosphate + NADP+ + phosphate <-> 3-Phospho-D-glyceroyl phosphate + H+ + NADPH  (cytosol)
   Genes: 444177.5.peg.4184 or 444177.5.peg.4185

14. Phosphoglycerate Kinase, EC 2.7.2.3
   3-Phospho-D-glycerate + ATP <-> 3-Phospho-D-glyceroyl phosphate + ADP  (cytosol)
   Genes: 444177.5.peg.604

15. Fructose-Bisphosphatase, EC 3.1.3.11
   D-Fructose 1,6-bisphosphate + H2O -> D-Fructose 6-phosphate + phosphate  (cytosol)
   Genes: 444177.5.peg.1109

16. Phosphofructokinase, EC 2.7.1.11
   ATP + D-Fructose 6-phosphate -> ADP + D-Fructose 1,6-bisphosphate + H+  (cytosol)
   Genes: 444177.5.peg.4206 or 444177.5.peg.4207 or 444177.5.peg.4208

17. Glucose-6-Phosphate Isomerase, EC 5.3.1.9
   D-Glucose 6-phosphate <-> D-Fructose 6-phosphate  (cytosol)

18. Hexokinase (D-Glucose:ATP), EC 2.7.1.1, 2.7.1.2
   ATP + D-glucose -> ADP + D-Glucose 6-phosphate + H+  (cytosol)
   Genes: g.1506.peg.775

19. Phosphoglucomutase, EC 5.4.2.2, 5.4.2.5, 5.4.2.8
   D-Glucose 1-phosphate <-> D-Glucose 6-phosphate  (cytosol)

20. ATPD-glucose 6-phosphotransferase
   ATP + beta D-glucose -> ADP + beta-D-glucose 6-phosphate + H+  (cytosol)
   Genes: g.1506.peg.775

21. Phosphoenolpyruvate Carboxykinase (GTP)
   GTP + Oxaloacetate -> CO2 + GDP + Phosphoenolpyruvate  (cytosol)
   Genes: g.1506.peg.426

22. Phosphofructokinase, EC 2.7.1.11, 2.7.1.144, 2.7.1.56
   ATP + D-Tagatose 6-phosphate -> ADP + H+ + D-Tagatose 1,6-biphosphate  (cytosol)
   Genes: (g.1506.peg.40 and unknown gene) or (g.1506.peg.3736 or g.1506.peg.3600 or g.1506.peg.3126) or g.1506.peg.1024

23. Phosphoglycerate Mutase, EC 5.4.2.1, 5.4.2.11, 5.4.2.12
   D-Glycerate 2-phosphate <-> 3-Phospho-D-glycerate  (cytosol)
   Genes: 444177.5.peg.606